Folate Metabolism in an organism or community that the file does not name
Subsystem of SRR9222101.asm1 (Gibbons-Lab/2021_microbiome_course_data), a genome-scale metabolic model of an organism or community that the file does not name. It holds 14 reactions and 9 genes.
The model file names no subsystems; reactions are grouped by the subsystem or pathway that their identifiers have in BiGG, VMH, KEGG or MetaCyc, so a group may be only a fragment of its pathway.

reaction | equation | compartment | EC | gene rule | PMID
AKP1: Alkaline phosphatase  Dihydroneopterin | 2-Amino-4-hydroxy-6-(erythro-1,2,3-trihydroxypropyl)dihydropteridine triphosphate + 3 H2O => Dihydroneopterin + 2 H+ + 3 Phosphate | cytosol | 3.1.3.1 | k141_13_44 | -
FOLR2: Folate reductase | Folate + NADPH + H+ => 7,8-Dihydrofolate + NADP+ | cytosol | 1.5.1.3 | k141_77_63 | -
GCALDD: Glycolaldehyde dehydrogenase | Glycolaldehyde + H2O + NAD+ => Glycolate + 2 H+ + NADH | cytosol | 1.2.1.21 | k141_32_80 | -
MTHFD: Methylenetetrahydrofolate dehydrogenase (NADP) | 5,10-Methylenetetrahydrofolate + NADP+ <=> 5,10-Methenyltetrahydrofolate + NADPH | cytosol | 1.5.1.5 | k141_6_15 or k141_6_33 | -
MTHFC: Methenyltetrahydrofolate cyclohydrolase | H2O + 5,10-Methenyltetrahydrofolate <=> 10-Formyltetrahydrofolate + H+ | cytosol | 1.5.1.15, 3.5.4.9 | k141_6_15 or k141_6_33 | -
FTHFD: Formyltetrahydrofolate deformylase | 10-Formyltetrahydrofolate + H2O => Formate + H+ + 5,6,7,8-Tetrahydrofolate | cytosol | 3.5.1.10 | k141_56_119 | -
FTHFLi: Formate-tetrahydrofolate ligase | ATP + Formate + 5,6,7,8-Tetrahydrofolate => 10-Formyltetrahydrofolate + ADP + Phosphate | cytosol | 6.3.4.3 | k141_6_15 or k141_6_33 | -
MTHFC_1: Methenyltetrahydrofolate cyclohydrolase | H2O + 5,10-Methenyltetrahydrofolate => 10-Formyltetrahydrofolate + H+ | cytosol | 1.5.1.15, 3.5.4.9 | k141_6_33 | -
THFAT: Tetrahydrofolate aminomethyltransferase | H2O + 5,10-Methenyltetrahydrofolate => 5-Formyltetrahydrofolate + H+ | cytosol | 2.1.2.10 | k141_76_8 | -
FOMETRi: Aminomethyltransferase | 5-Formyltetrahydrofolate + H+ => H2O + 5,10-Methenyltetrahydrofolate | cytosol | 2.1.2.10 | k141_77_306 | -
FTHFCL: 5 formethyltetrahydrofolate cyclo ligase | 5-Formyltetrahydrofolate + ATP => ADP + 5,10-Methenyltetrahydrofolate + Phosphate | cytosol | 6.3.3.2 | k141_77_306 | -
MTHFD2i: Methylenetetrahydrofolate dehydrogenase  NAD | 5,10-Methylenetetrahydrofolate + NAD+ => 5,10-Methenyltetrahydrofolate + NADH | cytosol | 1.5.1.15 | k141_6_33 | -
MTHFR2: 5,10-methylenetetrahydrofolate reductase (NADH) | 2 H+ + 5,10-Methylenetetrahydrofolate + NADH => 5-Methyltetrahydrofolate + NAD+ | cytosol | 1.5.1.20 | k141_18_96 | -
MTHFR3: 5 10 methylenetetrahydrofolatereductase  NADPH | 2 H+ + 5,10-Methylenetetrahydrofolate + NADPH => 5-Methyltetrahydrofolate + NADP+ | cytosol | 1.5.1.20 | k141_18_96 | -

Genes: k141_13_44, k141_77_63, k141_77_306, k141_56_119, k141_6_15, k141_6_33, k141_32_80, k141_18_96, k141_76_8